Cardiolipin Biosynthesis CL(16:0/16:1(9Z)/16:1(9Z)/22:1(11Z)) (SMP0011689, PW012547)

Organism: Saccharomyces cerevisiae
Category: Metabolic

Summary:
The biosynthesis of cardiolipin (CL) begins in the endoplasmic reticulum. Glycerone phosphate interacts with an NADPH resulting in the release of NADP and glycerol 3-phosphate. Glycerol 3-phosphate reacts with glycerol-3-phosphate O-acyltransferase resulting in the release of 1-acyl-sn-glycerol 3-phosphate (lysophosphatidic acid or LysoPA). The resulting compound reacts with an acyl-CoA via lysophosphatidate acyltransferase, resulting in the release of a phosphatidic acid (PA or 1,2-diacyl-sn-glycerol 3-phosphate). Phosphatidic acid is transported to the mitochondrial outer membrane. Once in, it gets transported into the mitochondrial inner membrane. The phosphatidic acid reacts with cytidine triphosphate through a phosphatidate cytidyltransferase resulting in the release of a CDP-diacylglycerol (CDP-DG). The resulting compound reacts with a glycerol 3-phosphate through a CDP-diacylglycerol-glycerol-3-phosphate 3-phosphatidyltransferase resulting in the release of cytidine monophosphate and phosphatidylglycerophosphate (PGP). PGP reacts with phosphatidylglycerophosphatase GEP4 resulting in the release of phosphatidylglycerol (PG). PG reacts with a CDP-DG through a cardiolipin synthase resulting in the release of CL and cytidine monophosphate. Cardiolipin remodelling begins with the removal of an acyl chain to form 1-monolysocardiolipin (1-MLCL) via the lipase Cld1p. This is followed by the enzyme Taz1p transferring an acyl chain from a phospholipid (e.g. phosphatidylcholine) to reform cardiolipin.

Reactions and transport:
1. Hydrogen Ion + Glycerone phosphate + NADPH => NADP + Glycerol 3-phosphate
2. (2E)-Hexadecenoyl-CoA + Glycerol 3-phosphate => Coenzyme A + 1-palmitoylglycerol 3-phosphate; catalysed by Glycerol-3-phosphate O-acyltransferase (GPT2, SCT1)
3. Palmityl-CoA + 1-palmitoylglycerol 3-phosphate => Coenzyme A + PA(16:0/16:1(9Z)); catalysed by oleoyl-CoA: lysophosphatidate acyltransferase (LOA1, ALE1, TGL4, SLC1, TGL5)
4. Transport: PA(16:0/16:1(9Z)) [Mitochondrial Outer Membrane] => PA(16:0/16:1(9Z)) [Inner Membrane]; transporter: Ups1/Mdm35p heterodimer (UPS1, MDM35)
5. Transport: PA(16:0/16:1(9Z)) [Endoplasmic Reticulum] => PA(16:0/16:1(9Z)) [Mitochondrial Outer Membrane]; transporter: ERMES COMPLEX (MMM1, MDM12, MDM10, MDM34)
6. PA(16:0/16:1(9Z)) + Cytidine triphosphate + Hydrogen Ion => CDP-DG(16:0/16:1(9Z)) + Pyrophosphate; catalysed by Phosphatidate cytidylyltransferase (CDS1, TAM41); EC 2.7.7.41
7. CDP-DG(16:0/16:1(9Z)) + Glycerol 3-phosphate => PGP(16:0/16:1(9Z)) + Cytidine monophosphate + Hydrogen Ion; catalysed by CDP-diacylglycerol--glycerol-3-phosphate 3-phosphatidyltransferase (PGS1); EC 2.7.8.5
8. PGP(16:0/16:1(9Z)) + Water => PG(16:0/16:1(9Z)) + Phosphate; catalysed by Phosphatidylglycerophosphatase GEP4, mitochondrial (GEP4); EC 3.1.3.27
9. PG(16:0/16:1(9Z)) + CDP-DG(16:0/16:0) => Cytidine monophosphate + CL(16:0/16:1(9Z)/16:1(9Z)/22:1(11Z)) + Hydrogen Ion; catalysed by Cardiolipin synthase (CMP-forming) (CRD1); EC 2.7.8.41
10. CL(16:0/16:1(9Z)/16:1(9Z)/22:1(11Z)) => CL(16:0/16:1(9Z)/16:1(9Z)/22:1(11Z)) (the change is not specified)
11. CL(16:0/16:1(9Z)/16:1(9Z)/22:1(11Z)) => 1-MLCL(0:0/16:0/16:0/16:0); catalysed by lipase Cldp1 (CENPK1137D_3078)
12. 1-MLCL(0:0/16:0/16:0/16:0) => 2-MLCL(16:0/16:0/16:0/0:0)
13. 2-MLCL(16:0/16:0/16:0/0:0) => 2-MLCL(16:0/16:0/16:0/0:0) (the change is not specified)
14. 2-MLCL(16:0/16:0/16:0/0:0) => CL(16:0/16:1(9Z)/16:1(9Z)/22:1(11Z)); catalysed by transacylase Taz1p (CENPK1137D_1833)

Proteins:
Glycerol-3-phosphate O-acyltransferase 2 (GPT2, P36148); Glycerol-3-phosphate O-acyltransferase 1 (SCT1, P32784); acyl-CoA:lyso-phospholipid acyltransferase (ALE1, Q08548); Probable 1-acyl-sn-glycerol-3-phosphate acyltransferase (SLC1, P33333); Lipase 4 (TGL4, P36165); Lysophosphatidic acid:oleoyl-CoA acyltransferase 1 (LOA1, Q06508); Lipase 5 (TGL5, Q12043); CDP-diacylglycerol--glycerol-3-phosphate 3-phosphatidyltransferase (PGS1, P25578); Phosphatidate cytidylyltransferase, mitochondrial (TAM41, P53230); Phosphatidylglycerophosphatase GEP4, mitochondrial (GEP4, P38812); Protein UPS1, mitochondrial (UPS1, Q05776); Mitochondrial distribution and morphology protein 34 (MDM34, P53083); Phosphatidate cytidylyltransferase (CDS1, P38221); Mitochondrial distribution and morphology protein 35 (MDM35, O60200); Maintenance of mitochondrial morphology protein 1 (MMM1, P41800); Mitochondrial distribution and morphology protein 10 (MDM10, P18409); Mitochondrial distribution and morphology protein 12 (MDM12, Q92328); Cardiolipin synthase (CMP-forming) (CRD1, Q07560); lipase Cldp1 (CENPK1137D_3078, N1P9W4); transacylase Taz1p (CENPK1137D_1833, N1NWI7)

Metabolites:
(2E)-Hexadecenoyl-CoA; 1-MLCL(0:0/16:0/16:0/16:0); 1-palmitoylglycerol 3-phosphate; 2-MLCL(16:0/16:0/16:0/0:0); CDP-DG(16:0/16:0); CDP-DG(16:0/16:1(9Z)); CL(16:0/16:1(9Z)/16:1(9Z)/22:1(11Z)); Coenzyme A; Cytidine monophosphate; Cytidine triphosphate; Glycerol 3-phosphate; Glycerone phosphate; Hydrogen Ion; NADP; NADPH; PA(16:0/16:1(9Z)); PG(16:0/16:1(9Z)); PGP(16:0/16:1(9Z)); Palmityl-CoA; Phosphate; Pyrophosphate; Water

References:
PMID 24184646